Pyrimidine synthesis in Cryptobacterium curtum DSM 15641
Subsystem of AGORA 1.03 Cryptobacterium curtum DSM 15641, a genome-scale metabolic model of Cryptobacterium curtum DSM 15641. It holds 9 reactions and 12 genes.

reaction | equation | compartment | EC | gene rule | PMID
CBPS: Carbamoyl-Phosphate Synthase (Glutamine-Hydrolysing) | 2 ATP + L-glutamine + Water + Bicarbonate → 2 ADP + Carbamoyl phosphate + L-glutamate(1-) + 2 proton + hydrogenphosphate | cytosol | 6.3.5.5 | g.1643.peg.1235 | -
ASPCT: aspartate carbamoyltransferase | L-aspartate(1-) + Carbamoyl phosphate → N-Carbamoyl-L-aspartate + proton + hydrogenphosphate | cytosol | 2.1.3.2 | 469378.4.peg.466 | -
DHORTS: Dihydroorotase | (S)-dihydroorotate + Water ⇌ N-Carbamoyl-L-aspartate + proton | cytosol | 3.5.2.3 | 469378.4.peg.465 | -
CTPS2: CTP Synthase (Glutamine) | ATP + L-glutamine + Water + UTP → ADP + CTP + L-glutamate(1-) + 2 proton + hydrogenphosphate | cytosol | 6.3.4.2 | 469378.4.peg.636 | -
DHORD2: dihydoorotic acid dehydrogenase (quinone8) | (S)-dihydroorotate + Ubiquinone-8 → Orotate + Ubiquinol-8 | cytosol | - | 469378.4.peg.463 or 469378.4.peg.464 | -
OROTPT: Orotidine-5-phosphate pyrophosphate phosphoribosyltransferase | Orotate + 5-Phospho-alpha-D-ribose 1-diphosphate → Orotidine 5-phosphate + Diphosphate | cytosol | - | 469378.4.peg.565 | -
OMPDC: Orotidine-5-Phosphate Decarboxylase | proton + Orotidine 5-phosphate → carbon dioxide + UMP | cytosol | 4.1.1.23 | 469378.4.peg.462 | -
DHORD5: dihydroorotic acid (menaquinone-8) | (S)-dihydroorotate + Menaquinone 8 → Menaquinol 8 + Orotate | cytosol | - | 469378.4.peg.463 or 469378.4.peg.464 | -
YUMPS: yUMP synthetase | alpha-D-Ribose 5-phosphate + uracil ⇌ Water + Pseudouridine 5-phosphate | cytosol | - | (g.1643.peg.1306 and g.1643.peg.525) or (g.1643.peg.42 and g.1643.peg.746 and unknown genes | -